# Valine, leucine and isoleucine biosynthesis - Prochlorococcus marinus NATL1A
KEGG pathway pme00290
Organism: Prochlorococcus marinus NATL1A (Prokaryotes > Bacteria > Cyanobacteriota > Prochlorococcus)
Genes are placed on KEGG's reference pathway by orthology. The organism may not use every step.
Class: Metabolism > Amino acid metabolism

Valine/isoleucine biosynthesis, pyruvate => valine / 2-oxobutanoate => isoleucine (module M00019, complete in this genome):
Step 1: Pyruvate => (S)-2-Acetolactate. (S)-2-Acetolactate + CO2 <=> 2 Pyruvate (R00226, EC 2.2.1.6). Catalysed by acetolactate synthase I/II/III large subunit: ilvB (NATL1_05831); acetolactate synthase I/III small subunit: ilvN (NATL1_16041).
Step 2: (S)-2-Acetolactate <=> 3-Hydroxy-3-methyl-2-oxobutanoic acid (R05071, EC 1.1.1.86). Catalysed by ketol-acid reductoisomerase: ilvC (NATL1_17361).
Step 3: 3-Hydroxy-3-methyl-2-oxobutanoic acid <=> (R)-2,3-Dihydroxy-3-methylbutanoate. (R)-2,3-Dihydroxy-3-methylbutanoate + NADP+ <=> 3-Hydroxy-3-methyl-2-oxobutanoic acid + NADPH + H+ (R04440, EC 1.1.1.86). Catalysed by ketol-acid reductoisomerase: ilvC.
- Alternative to steps 2-3: (S)-2-Acetolactate => (R)-2,3-Dihydroxy-3-methylbutanoate. (R)-2,3-Dihydroxy-3-methylbutanoate + NADP+ <=> (S)-2-Acetolactate + NADPH + H+ (R04439, EC 1.1.1.86). Catalysed by ketol-acid reductoisomerase: ilvC.
Step 4: (R)-2,3-Dihydroxy-3-methylbutanoate => 3-Methyl-2-oxobutanoic acid. (R)-2,3-Dihydroxy-3-methylbutanoate <=> 3-Methyl-2-oxobutanoic acid + H2O (R04441, EC 4.2.1.9). Catalysed by dihydroxy-acid dehydratase: ilvD (NATL1_08121).
Step 5: 3-Methyl-2-oxobutanoic acid => L-Valine. L-Valine + 2-Oxoglutarate <=> 3-Methyl-2-oxobutanoic acid + L-Glutamate (R01214, EC 2.6.1.42). Catalysed by branched-chain amino acid aminotransferase: ilvE (NATL1_10051), pabC (NATL1_21671).
Step 6: New starting compound: 2-Oxobutanoate => (S)-2-Aceto-2-hydroxybutanoate. Pyruvate + 2-Oxobutanoate <=> (S)-2-Aceto-2-hydroxybutanoate + CO2 (R08648, EC 2.2.1.6). Catalysed by acetolactate synthase I/II/III large subunit: ilvB; acetolactate synthase I/III small subunit: ilvN.
Step 7: (S)-2-Aceto-2-hydroxybutanoate <=> (R)-3-Hydroxy-3-methyl-2-oxopentanoate (R05069, EC 1.1.1.86). Catalysed by ketol-acid reductoisomerase: ilvC.
Step 8: (R)-3-Hydroxy-3-methyl-2-oxopentanoate <=> (R)-2,3-Dihydroxy-3-methylpentanoate. (R)-2,3-Dihydroxy-3-methylpentanoate + NADP+ <=> (R)-3-Hydroxy-3-methyl-2-oxopentanoate + NADPH + H+ (R05068, EC 1.1.1.86). Catalysed by ketol-acid reductoisomerase: ilvC.
Step 9: (R)-2,3-Dihydroxy-3-methylpentanoate => (S)-3-Methyl-2-oxopentanoic acid. (R)-2,3-Dihydroxy-3-methylpentanoate <=> (S)-3-Methyl-2-oxopentanoic acid + H2O (R05070, EC 4.2.1.9). Catalysed by dihydroxy-acid dehydratase: ilvD.
Step 10: (S)-3-Methyl-2-oxopentanoic acid => L-Isoleucine. L-Isoleucine + 2-Oxoglutarate <=> (S)-3-Methyl-2-oxopentanoic acid + L-Glutamate (R02199, EC 2.6.1.42). Catalysed by branched-chain amino acid aminotransferase: ilvE, pabC.

Leucine biosynthesis, 2-oxoisovalerate => 2-oxoisocaproate (module M00432, complete in this genome):
Step 1: 3-Methyl-2-oxobutanoic acid + Acetyl-CoA => alpha-Isopropylmalate. alpha-Isopropylmalate + CoA <=> Acetyl-CoA + 3-Methyl-2-oxobutanoic acid + H2O (R01213, EC 2.3.3.13). Catalysed by 2-isopropylmalate synthase: leuA (NATL1_15201).
Step 2: alpha-Isopropylmalate <=> (2R,3S)-3-Isopropylmalate. alpha-Isopropylmalate <=> 2-Isopropylmaleate + H2O (R03968, EC 4.2.1.33). Catalysed by 3-isopropylmalate/(R)-2-methylmalate dehydratase large subunit: leuC (NATL1_03341); 3-isopropylmalate/(R)-2-methylmalate dehydratase small subunit: leuD (NATL1_03331). Then: (2R,3S)-3-Isopropylmalate <=> 2-Isopropylmaleate + H2O (R04001, EC 4.2.1.33). Catalysed by 3-isopropylmalate/(R)-2-methylmalate dehydratase large subunit: leuC; 3-isopropylmalate/(R)-2-methylmalate dehydratase small subunit: leuD.
Step 3: (2R,3S)-3-Isopropylmalate => 4-Methyl-2-oxopentanoate. (2R,3S)-3-Isopropylmalate + NAD+ <=> (2S)-2-Isopropyl-3-oxosuccinate + NADH + H+ (R04426, EC 1.1.1.85). Catalysed by 3-isopropylmalate dehydrogenase: leuB (NATL1_08261). Then: 4-Methyl-2-oxopentanoate + CO2 <=> (2S)-2-Isopropyl-3-oxosuccinate (R01652). Non-enzymatic.

Isoleucine biosynthesis, pyruvate => 2-oxobutanoate (module M00535, partly present):
Step 1: Pyruvate => (R)-2-Methylmalate. Reaction R07399. No gene is listed for this step.
Step 2: (R)-2-Methylmalate => 2-Methylmaleate. (R)-2-Methylmalate <=> 2-Methylmaleate + H2O (R03896, EC 4.2.1.35). Catalysed by 3-isopropylmalate/(R)-2-methylmalate dehydratase large subunit: leuC; 3-isopropylmalate/(R)-2-methylmalate dehydratase small subunit: leuD.
Step 3: 2-Methylmaleate => D-erythro-3-Methylmalate. 2-Methylmaleate + H2O <=> D-erythro-3-Methylmalate (R03898, EC 4.2.1.35). Catalysed by 3-isopropylmalate/(R)-2-methylmalate dehydratase large subunit: leuC; 3-isopropylmalate/(R)-2-methylmalate dehydratase small subunit: leuD.
Step 4: D-erythro-3-Methylmalate => 2-Oxobutanoate. 2-Oxobutanoate + CO2 + NADH + H+ <=> D-erythro-3-Methylmalate + NAD+ (R00994, EC 1.1.1.85). Catalysed by 3-isopropylmalate dehydrogenase: leuB.

Further reactions:
- L-Threonine => 2-Oxobutanoate. L-Threonine <=> 2-Oxobutanoate + Ammonia (R00996, EC 4.3.1.19). Catalysed by threonine dehydratase: ilvA (NATL1_09711).
- L-Leucine <=> 4-Methyl-2-oxopentanoate. L-Leucine + 2-Oxoglutarate <=> 4-Methyl-2-oxopentanoate + L-Glutamate (R01090, EC 2.6.1.42). Catalysed by branched-chain amino acid aminotransferase: ilvE, pabC.

Compounds on the reference map, across all species:
Pyruvate; Acetyl-CoA; 2-Oxobutanoate; L-Leucine; 3-Methyl-2-oxobutanoic acid; L-Valine; L-Threonine; 4-Methyl-2-oxopentanoate; L-Isoleucine; (S)-3-Methyl-2-oxopentanoic acid; 2-Methylmaleate; alpha-Isopropylmalate; (R)-2-Methylmalate; 2-Isopropylmaleate; 3-Hydroxy-3-methyl-2-oxobutanoic acid; (2S)-2-Isopropyl-3-oxosuccinate; (R)-2,3-Dihydroxy-3-methylbutanoate; (2R,3S)-3-Isopropylmalate; (S)-2-Aceto-2-hydroxybutanoate; (R)-2,3-Dihydroxy-3-methylpentanoate; (S)-2-Acetolactate; D-erythro-3-Methylmalate; (R)-3-Hydroxy-3-methyl-2-oxopentanoate

Modules complete in this genome:
- Valine/isoleucine biosynthesis, pyruvate => valine / 2-oxobutanoate => isoleucine (M00019)
- Isoleucine biosynthesis, threonine => 2-oxobutanoate => isoleucine (M00570)
- Leucine biosynthesis, 2-oxoisovalerate => 2-oxoisocaproate (M00432)

Related pathways:
- Glycine, serine and threonine metabolism; Valine, leucine and isoleucine degradation; Pyruvate metabolism
